# DNA replication - Clostridium botulinum A ATCC 3502
KEGG pathway cbo03030
Organism: Clostridium botulinum A ATCC 3502 (Prokaryotes > Bacteria > Clostridia > Clostridium)
Projected from a reference pathway through KEGG orthologs, so not all of it need apply to this organism.
Only part of this genome's gene assignments is listed here.
Class: Genetic Information Processing > Replication and repair

[Genes]
  ligA (CBO3270): DNA ligase [K01972; EC 6.5.1.2]
  dnaB (CBO3620): replicative DNA helicase [K02314; EC 5.6.2.3]
  dnaG (CBO2939): DNA primase [K02316; EC 2.7.7.101]
  polA (CBO3014): DNA polymerase I [K02335; EC 2.7.7.7]
  dnaE (CBO3374): DNA polymerase III DnaE [K02337; EC 2.7.7.7]
  dnaE (CBOP01): DNA polymerase III DnaE [K02337; EC 2.7.7.7]
  dnaG (CBO0002): DNA polymerase III subunit beta [K02338; EC 2.7.7.7]
  holA (CBO2968): DNA polymerase III subunit delta [K02340; EC 2.7.7.7]
  CBO0056: DNA polymerase III subunit delta' [K02341; EC 2.7.7.7]
  CBO0256: DNA polymerase III subunit epsilon [K02342; EC 2.7.7.7]
  dnaH (CBO0031): DNA polymerase III subunits gamma and tau [K02343; EC 2.7.7.7]
  CBO0393: single-strand binding protein [K03111]
  ssBb (CBO3627): single-strand binding protein [K03111]
  rnhA (CBO0402): ribonuclease Hi [K03469; EC 3.1.26.4]
  CBO2441: putative ribonuclease HII [K03470; EC 3.1.26.4]
  polC (CBO2423): DNA polymerase III PolC [K03763; EC 2.7.7.7]
